Lactobacillus paracasei subsp. paracasei Lpp46 (Tjmoutinho/Lactobacillus): genome-scale metabolic model of Lacticaseibacillus paracasei subsp. paracasei Lpp46
File 1256222.3.xml in the GitHub repository Tjmoutinho/Lactobacillus.

The model has 1120 reactions, 1168 metabolites and 623 genes. Metabolites by compartment: cytosol 1063, extracellular 105.
The model file names no subsystems; reactions are grouped by the subsystem or pathway that their identifiers have in BiGG, VMH, KEGG or MetaCyc, so a group may be only a fragment of its pathway.

Subsystems (reactions, genes):
- Reactions with no subsystem: 297, 221
- Transport: 112, 122
- Exchange and demand reactions: 106, 0
- Purine metabolism: 52, 39
- Pyrimidine metabolism: 45, 37
- Glycolysis / Gluconeogenesis: 23, 36
- Glycine, serine and threonine metabolism: 20, 22
- Pentose phosphate pathway: 18, 27
- Galactose metabolism: 15, 22
- Histidine metabolism: 15, 15
- Porphyrin and chlorophyll metabolism: 14, 3
- Valine, leucine and isoleucine degradation: 13, 5
- Alanine, aspartate and glutamate metabolism: 13, 14
- Amino sugar and nucleotide sugar metabolism: 13, 14
- Fatty acid biosynthesis: 12, 5
- Starch and sucrose metabolism: 11, 17
- Pantothenate and CoA biosynthesis: 11, 7
- Arginine and proline metabolism: 11, 11
- One carbon pool by folate: 11, 7
- Pyruvate metabolism: 11, 20
- Pentose and glucuronate interconversions: 10, 12
- Cysteine and methionine metabolism: 10, 12
- Glycerophospholipid metabolism: 10, 9
- Nicotinate and nicotinamide metabolism: 10, 9
- Terpenoid backbone biosynthesis: 9, 10
- Streptomycin biosynthesis: 8, 8
- Lysine biosynthesis: 8, 6
- Propanoate metabolism: 8, 11
- Vitamin B6 metabolism: 8, 5
- Peptidoglycan biosynthesis: 7, 5
- Thiamine metabolism: 7, 8
- Phenylalanine, tyrosine and tryptophan biosynthesis: 7, 9
- Fructose and mannose metabolism: 7, 12
- Glyoxylate and dicarboxylate metabolism: 7, 10
- Naphthalene degradation: 7, 3
- Ubiquinone and other terpenoid-quinone biosynthesis: 7, 6
- Primary bile acid biosynthesis: 6, 3
- Fatty acid elongation: 6, 1
- Inositol phosphate metabolism: 6, 7
- Anthocyanin biosynthesis: 6, 1
- Glutathione metabolism: 5, 6
- Butanoate metabolism: 5, 4
- Sphingolipid metabolism: 4, 5
- Methane metabolism: 4, 8
- Atrazine degradation: 4, 2
- Retinol metabolism: 4, 3
- Folate biosynthesis: 4, 2
- Citrate cycle (TCA cycle): 3, 2
- beta-Alanine metabolism: 3, 4
- Glycerolipid metabolism: 3, 5
- Ascorbate and aldarate metabolism: 3, 3
- Taurine and hypotaurine metabolism: 3, 5
- Geraniol degradation: 3, 1
- Riboflavin metabolism: 3, 2
- Carbon fixation in photosynthetic organisms: 3, 5
- Chloroalkane and chloroalkene degradation: 3, 3
- Drug metabolism - cytochrome P450: 3, 2
- Tryptophan metabolism: 3, 2
- D-Glutamine and D-glutamate metabolism: 3, 3
- Limonene and pinene degradation: 2, 1
- glycerol-3-phosphate to cytochrome bo oxidase electron transfer: 2, 1
- Phenylalanine metabolism: 2, 5
- Fatty Acid Degradation: 2, 3
- Steroid biosynthesis: 2, 1
- Arachidonic acid metabolism: 2, 1
- Ether lipid metabolism: 2, 1
- Polycyclic aromatic hydrocarbon degradation: 2, 1
- Lysine degradation: 2, 1
- D-Alanine metabolism: 2, 2
- Carotenoid biosynthesis: 2, 2
- Glycosphingolipid biosynthesis - ganglio series: 2, 2
- Benzoate degradation: 2, 2
- long-chain fatty acid activation: 2, 1
- Drug metabolism - other enzymes: 2, 2
- C5-Branched dibasic acid metabolism: 2, 2
- Tyrosine metabolism: 2, 4
- superpathway of chorismate metabolism: 2, 0
- Biosynthesis of siderophore group nonribosomal peptides: 1, 1
- S-adenosyl-L-methionine cycle I: 1, 1
- superpathway of purines degradation in plants: 1, 1
- superpathway of (Kdo)2-lipid A biosynthesis: 1, 1
- (aminomethyl)phosphonate degradation: 1, 2
- Phosphonate and phosphinate metabolism: 1, 1
- 2-deoxy-D-glucose 6-phosphate degradation: 1, 1
- pyruvate fermentation to opines: 1, 1
- fructan biosynthesis: 1, 2
- glycerol degradation I: 1, 2
- citrate lyase activation: 1, 1
- Clavulanic acid biosynthesis: 1, 1
- Synthesis and degradation of ketone bodies: 1, 1
- Lipoic acid metabolism: 1, 1
- succinoglycan biosynthesis: 1, 2
- Selenocompound metabolism: 1, 2
- superoxide radicals degradation: 1, 1
- Flavone and flavonol biosynthesis: 1, 1
- rubber biosynthesis: 1, 1
- Nitrogen metabolism: 1, 1
- sophoraflavanone G biosynthesis: 1, 1
- glycerol degradation V: 1, 3
- heterolactic fermentation: 1, 3
- ATP biosynthesis: 1, 5
- Lipopolysaccharide biosynthesis: 1, 1
- superpathway of methylglyoxal degradation: 1, 2
- dibenzothiophene desulfurization: 1, 2
- lactose degradation II: 1, 1
- Cyanoamino acid metabolism: 1, 1
- ophiobolin F biosynthesis: 1, 3
- Metabolism of xenobiotics by cytochrome P450: 1, 2
- vicianin bioactivation: 1, 2
- L-lysine biosynthesis V: 1, 1
- superpathway of cytosolic glycolysis (plants), pyruvate dehydrogenase and TCA cycle: 1, 1
- sedoheptulose bisphosphate bypass: 1, 2
- Polyketide sugar unit biosynthesis: 1, 1
- pentose phosphate pathway (oxidative branch) I: 1, 1
- 2'-deoxymugineic acid phytosiderophore biosynthesis: 1, 1
- superpathway of pentose and pentitol degradation: 1, 1
- poly(ribitol phosphate) wall teichoic acid biosynthesis I (B. subtilis): 1, 0
- enterobacterial common antigen biosynthesis: 1, 0

Biomass reaction GramPositiveBiomass auto biomass: 41.2914 ATP + 0.00793966 NAD + 0.00793966 NADP + 0.00793966 CoA + 0.00793966 FAD + 0.00793966 Pyridoxal phosphate + 0.00793966 S-Adenosyl-L-methionine + 0.261005 L-Glutamate + 0.00793966 Heme + 0.00793966 Mn2+ + 0.409331 Glycine + 0.00793966 Zn2+ + 0.267561 L-Alanine + 0.0424026 GTP + 0.323695 L-Lysine + 0.148326 L-Aspartate + 0.00793966 GSH + 0.00793966 Sulfate + 0.193398 L-Arginine + 0.0261242 CTP + 0.261005 L-Glutamine + 0.216753 L-Serine + 0.00793966 TPP + 0.00793966 Cu2+ + 0.113498 L-Methionine + 0.0282247 UTP + 0.00793966 Ca2+ + 0.0544956 L-Tryptophan + 0.176189 L-Phenylalanine + 41.257 H+ + 0.11104 L-Tyrosine + 0.056954 L-Cysteine + 0.00793966 Tetrahydrofolate + 0.00793966 Cl- + 0.34746 L-Leucine + 0.0144316 dATP + 0.00793966 Putrescine + 0.0819482 L-Histidine + 0.161028 L-Proline + 0.148326 L-Asparagine + 0.00793966 Co2+ + 0.307716 L-Valine + 0.186842 L-Threonine + 0.00793966 Calomide + 0.00793966 10-Formyltetrahydrofolate + 0.00793966 K+ + 0.00793966 Riboflavin + 0.0124429 dGTP + 0.00793966 Mg + 0.00793966 Spermidine + 0.270429 L-Isoleucine + 0.00793966 5-Methyltetrahydrofolate + 0.0124429 dCTP + 0.0144316 TTP + 0.00793966 Siroheme + 0.00180606 Bactoprenyl diphosphate + 0.00793966 Fe2+ + 0.00793966 fe3 + 0.00180606 tcam + 0.00793966 ACP + 0.00793966 2-Demethylmenaquinone 8 + 0.00793966 Menaquinone 8 + 0.00858713 phosphatidylethanolamine dioctadecanoyl + 0.00858713 Phosphatidylglycerol dioctadecanoyl + 0.00793966 Ubiquinone-8 + 0.00180606 Peptidoglycan polymer (n subunits) + 0.00180606 glycerol teichoic acid (n=45), linked, unsubstituted + 0.00180606 glycerol teichoic acid (n=45), linked, D-ala substituted + 0.00180606 glycerol teichoic acid (n=45), linked, glucose substituted + 0.00858713 Diisoheptadecanoylphosphatidylethanolamine + 0.00858713 Dianteisoheptadecanoylphosphatidylethanolamine + 0.00858713 Diisoheptadecanoylphosphatidylglycerol + 0.00858713 Dianteisoheptadecanoylphosphatidylglycerol + 0.00180606 Stearoyllipoteichoic acid (n=24), linked, unsubstituted + 0.00180606 Isoheptadecanoyllipoteichoic acid (n=24), linked, unsubstituted + 0.00180606 Anteisoheptadecanoyllipoteichoic acid (n=24), linked, unsubstituted + 0.00180606 Stearoyllipoteichoic acid (n=24), linked, glucose substituted + 0.00180606 Isoheptadecanoyllipoteichoic acid (n=24), linked, glucose substituted + 0.00180606 Anteisoheptadecanoyllipoteichoic acid (n=24), linked, glucose substituted + 0.00180606 Stearoyllipoteichoic acid (n=24), linked, N-acetyl-D-glucosamine + 0.00180606 Isoheptadecanoyllipoteichoic acid (n=24), linked, N-acetyl-D-glucosamine + 0.00180606 Anteisoheptadecanoyllipoteichoic acid (n=24), linked, N-acetyl-D-glucosamine + 0.00180606 Stearoyllipoteichoic acid (n=24), linked, D-alanine substituted + 0.00180606 Isoheptadecanoyllipoteichoic acid (n=24), linked, D-alanine substituted + 0.00180606 Anteisoheptadecanoyllipoteichoic acid (n=24), linked, D-alanine substituted + 0.00858713 Stearoylcardiolipin (B. subtilis) + 0.00858713 Isoheptadecanoylcardiolipin (B. subtilis) + 0.00858713 Anteisoheptadecanoylcardiolipin (B. subtilis) + Protein biosynthesis + DNA replication + RNA transcription => 45.354 H2O + 41.257 ADP + 41.2491 Phosphate + 0.184895 PPi + 0.00793966 Dimethylbenzimidazole + 0.00793966 Cobinamide + Biomass + 0.00793966 apo-ACP + 0.00722423 Peptidoglycan polymer (n-1 subunits)